One subsystem of AGORA2 Salmonella enterica subsp enterica serovar Enteritidis str 58 6482, a genome-scale metabolic model of Salmonella enterica subsp enterica serovar Enteritidis str 58 6482, version 2.01: 23 reactions and 18 genes.

reaction | equation | compartment | EC | gene rule | PMID
4-amino-4-deoxychorismate synthase | chorismate + L-glutamine → 4-amino-4-deoxychorismate + L-glutamate | cytosol | 2.6.1.85 | 1116476.3.1067_22.peg or 1116476.3.95_21.peg | -
4-aminobenzoate synthase | 4-amino-4-deoxychorismate → 4-Aminobenzoate + H+ + Pyruvate | cytosol | 4.1.3.38 | 1116476.3.1404.peg | -
dihydropteroate synthase | 2-Amino-4-hydroxy-6-hydroxymethyl-7,8-dihydropteridine + 4-Aminobenzoate → Dihydropteroate + H2O | cytosol | 2.5.1.15 | SEEE6482_RS28210 | -
dihydrofolate synthase | ATP + Dihydropteroate + L-glutamate → ADP + 7,8-Dihydrofolate + H+ + phosphate | cytosol | 6.3.2.12 | 1116476.3.421_11_19.peg | -
dihydrofolate reductase | 7,8-Dihydrofolate + NADP+ ⇌ Folate + NADPH | cytosol | 1.5.1.3 | SEEE6482_RS34750 | -
Dihydrofolate Reductase | 7,8-Dihydrofolate + H+ + NADPH ⇌ NADP+ + 5,6,7,8-Tetrahydrofolate | cytosol | 1.5.1.3 | 1116476.3.2218_12.peg | -
TetrahydrofolateL-glutamate gamma-ligase (ADP-forming) | ATP + L-glutamate + 5,6,7,8-Tetrahydrofolate → ADP + H+ + phosphate + Tetrahydrofolyl-[Glu](2) | cytosol | 6.3.2.17 | 1116476.3.421_11_19.peg | -
dihydropteroate synthase | 2-Amino-4-hydroxy-6-hydroxymethyl-7,8-dihydropteridine diphosphate + 4-Aminobenzoate → Dihydropteroate + Diphosphate | cytosol | 2.5.1.15 | 1116476.3.777.peg | -
Folylpolyglutamate Synthetase (10Fthf) | 10-Formyltetrahydrofolate + ATP + 4 L-glutamate → 10-formyltetrahydrofolate-[Glu](5) + ADP + 3 H2O + H+ + phosphate | cytosol | 6.3.2.17 | SEEE6482_RS26555 and SEEE6482_RS26555 | -
Meso-diaminopimelate D-dehydrogenase | meso-2,6-Diaminoheptanedioate + H2O + NADP+ ⇌ H+ + L-2-Amino-6-oxopimelate + NADPH + Ammonium | cytosol | 1.4.1.16 | 1116476.3.2550.peg or 1116476.3.416.peg | -
Dihydroneopterin triphosphate pyrophosphatase | 7,8-dihydroneopterin 3-triphosphate(4-) + H2O → Dihydroneopterin monophosphate + H+ + Diphosphate | cytosol | 3.6.1.- | - | -
Dihydroneopterin monophosphate dephosphorylase | Dihydroneopterin monophosphate + H2O → Dihydroneopterin + phosphate | cytosol | 3.6.1.- | - | -
dihydroneopterin aldolase | Dihydroneopterin → 2-Amino-4-hydroxy-6-hydroxymethyl-7,8-dihydropteridine + glycolaldehyde | cytosol | 4.1.2.25 | 1116476.3.2761_7.peg | -
2-amino-4-hydroxy-6-hydroxymethyldihydropteridine diphosphokinase | 2-Amino-4-hydroxy-6-hydroxymethyl-7,8-dihydropteridine + ATP → 2-Amino-4-hydroxy-6-hydroxymethyl-7,8-dihydropteridine diphosphate + AMP + H+ | cytosol | 2.7.6.3 | 1116476.3.2108.peg | -
5-Formethyltetrahydrofolate Cyclo-Ligase | 5-formyltetrahydrofolate(2-) + ATP → ADP + 5,10-Methenyltetrahydrofolate + phosphate | cytosol | 6.3.3.2 | SEEE6482_RS36505 | -
Methenyltetrahydrofolate Cyclohydrolase | H2O + 5,10-Methenyltetrahydrofolate ⇌ 10-Formyltetrahydrofolate + H+ | cytosol | 3.5.4.9 | SEEE6482_RS44725 and SEEE6482_RS44725 | -
formyltetrahydrofolate deformylase | 10-Formyltetrahydrofolate + H2O → Formate + H+ + 5,6,7,8-Tetrahydrofolate | cytosol | 3.5.1.10 | SEEE6482_RS40790 | -
Methylenetetrahydrofolate Dehydrogenase (NADP) | 5,10-Methylenetetrahydrofolate + NADP+ ⇌ 5,10-Methenyltetrahydrofolate + NADPH | cytosol | 1.5.1.5 | SEEE6482_RS44725 and SEEE6482_RS44725 | -
methylenetetrahydrofolate reductase NADPH2 | 5-Methyltetrahydrofolate + NADP+ ⇌ 2 H+ + 5,10-Methylenetetrahydrofolate + NADPH | cytosol | 1.5.1.20 | SEEE6482_RS33520 | -
GTP 7, 8-8, 9-Dihydrolase | GTP + H2O → Formamidopyrimidine nucleoside triphosphate | cytosol | 3.5.4.16 | SEEE6482_RS38435 | -
Formamidopyrimidine Nucleoside Triphosphate 7, 8-8, 9-Dihydrolase | Formamidopyrimidine nucleoside triphosphate + H2O → 2,5-Diaminopyrimidine nucleoside triphosphate + Formate + H+ | cytosol | 3.5.4.16 | SEEE6482_RS38435 | -
GTP 7, 8-8, 9-Dihydrolase | 2,5-Diaminopyrimidine nucleoside triphosphate → 2,5-Diamino-6-(5-triphosphoryl-3,4-trihydroxy-2-oxopentyl)- amino-4-oxopyrimidine | cytosol | 3.5.4.16 | SEEE6482_RS38435 | -
2-Amino-4-Hydroxy-6- (Erythro-1, 2, 3-Trihydroxypropyl) Dihydropteridine Triphosphate 7, 8-8, 9-Dihydrolase | 7,8-dihydroneopterin 3-triphosphate(4-) + H2O → 2,5-Diamino-6-(5-triphosphoryl-3,4-trihydroxy-2-oxopentyl)- amino-4-oxopyrimidine | cytosol | 3.5.4.16 | SEEE6482_RS38435 | -

Subsystem: Folate metabolism